One subsystem of 1262847.0 (lanl/friendlyNets), a genome-scale metabolic model of Clostridium sp. CAG:921: 66 reactions and 9 genes.
The model file names no subsystems; reactions are grouped by the subsystem or pathway that their identifiers have in BiGG, VMH, KEGG or MetaCyc, so a group may be only a fragment of its pathway.

- Pb [cytosol] + H2O [cytosol] + ATP [cytosol] -> Pb [extracellular space] + ADP [cytosol] + Phosphate [cytosol] + H+ [cytosol]. Lead (Pb+2) ABC transporter, encoded by CCY71519.1 or CCY71220.1 or CCY71520.1.
- Cd2+ [cytosol] + H2O [cytosol] + ATP [cytosol] -> Cd2+ [extracellular space] + ADP [cytosol] + Phosphate [cytosol] + H+ [cytosol]. Cadmium-translocating P-type ATPase (EC 3.6.3.3, 3.6.3.46, 3.A.3.-.-), encoded by CCY71519.1 or CCY71220.1 or CCY71520.1.
- Ca2+ [cytosol] + H+ [extracellular space] <-> Ca2+ [extracellular space] + H+ [cytosol]. calcium transport in/out via proton antiporter (EC 2.A.19.-.-), encoded by CCY72209.1.
- Phosphate [extracellular space] + H2O [cytosol] + ATP [cytosol] -> ADP [cytosol] + 2 Phosphate [cytosol] + H+ [cytosol]. phosphate-transporting ATPase (EC 3.6.3.27, 3.A.1.7.-, 7.3.2.1), encoded by CCY71448.1.
- Spermidine [extracellular space] + H2O [cytosol] + ATP [cytosol] -> Spermidine [cytosol] + ADP [cytosol] + Phosphate [cytosol] + H+ [cytosol]. spermidine transport via ABC system (EC 3.6.3.31), encoded by CCY71001.1.
- Putrescine [extracellular space] + H2O [cytosol] + ATP [cytosol] -> Putrescine [cytosol] + ADP [cytosol] + Phosphate [cytosol] + H+ [cytosol]. putrescine transport via ABC system (EC 3.6.3.31), encoded by CCY71001.1.
- Na+ [extracellular space] + H+ [cytosol] <-> Na+ [cytosol] + H+ [extracellular space]. Proton sodium antiport, encoded by CCY72209.1.
- Co2+ [cytosol] <-> Co2+ [extracellular space]. cobalt (Co+2) transport via diffusion (extracellular to periplasm), encoded by CCY71216.1.
- Nitrate [cytosol] + 2 H+ [cytosol] + Ubiquinol-8 [cytosol] -> Nitrite [cytosol] + H2O [cytosol] + 2 H+ [extracellular space] + Ubiquinone-8 [cytosol]. Nitrate reductase (Ubiquinol-8) (periplasm) (EC 1.7.99.4), encoded by CCY71191.1.
- Cytochrome-C-red [cytosol] + 3 H+ [extracellular space] + Nitrate [cytosol] <-> Cytochrome-C-ox [cytosol] + H2O [cytosol] + Nitrite [cytosol]. Nitrate reductase cytochrome-c type (2 protons translocated), encoded by CCY71191.1.
- Hg2+ [cytosol] + H2O [cytosol] + ATP [cytosol] -> Hg2+ [extracellular space] + ADP [cytosol] + Phosphate [cytosol] + H+ [cytosol]. Mercury (Hg+2) ABC transporter (periplasm), encoded by CCY71519.1 or CCY71220.1 or CCY71520.1.
- K+ [extracellular space] <-> K+ [cytosol]. Potassium uptake (EC 1.A.1.-.-), encoded by CCY71036.1.
- H2O [cytosol] -> H2O [extracellular space]. H2Ot5, no gene assigned.
- fe3 [extracellular space] + H2O [cytosol] + ATP [cytosol] -> fe3 [cytosol] + ADP [cytosol] + Phosphate [cytosol] + H+ [cytosol]. ATP phosphohydrolase (ferric-ion-transporting) (EC 3.6.3.30, 7.2.2.e), no gene assigned.
- CO2 [extracellular space] <-> CO2 [cytosol]. CO2 transporter via diffusion, no gene assigned.
- H+ [extracellular space] + 4-Hydroxybenzoate [extracellular space] -> 4-Hydroxybenzoate [cytosol] + H+ [cytosol]. 4-Hydroxybenzoate transport via proton symport, no gene assigned.
- CoA [extracellular space] -> CoA [cytosol]. CoA transporter, no gene assigned.
- H+ [extracellular space] + Glycogen [extracellular space] -> Glycogen [cytosol] + H+ [cytosol]. Glycogen transport via proton symport, no gene assigned.
- GTP [extracellular space] -> GTP [cytosol]. GTP transport via diffusion (extracellular to periplasm), no gene assigned.
- Uridine [extracellular space] + Na+ [extracellular space] -> Uridine [cytosol] + Na+ [cytosol]. uridine transport in via sodium symport, no gene assigned.
- H2O [cytosol] + ATP [cytosol] + Gly-Met [extracellular space] -> ADP [cytosol] + Phosphate [cytosol] + H+ [cytosol] + Gly-Met [cytosol]. oligopeptide-transporting ATPase (EC 3.6.3.23, 3.A.1.5.-), no gene assigned.
- 7-8-Diaminononanoate [cytosol] + H+ [cytosol] -> H+ [extracellular space] + 7-8-Diaminononanoate [extracellular space]. Transport of 7,8-diaminononanoate, extracellular, no gene assigned.
- S-Adenosyl-L-methionine [extracellular space] + H+ [extracellular space] -> S-Adenosyl-L-methionine [cytosol] + H+ [cytosol]. S-adenosylmethionine permease SAM3, no gene assigned.
- H+ [extracellular space] + Deoxyadenosine [extracellular space] -> H+ [cytosol] + Deoxyadenosine [cytosol]. Transport of deoxyadenosine, extracellular, no gene assigned.
- H+ [extracellular space] + Deoxycytidine [extracellular space] -> H+ [cytosol] + Deoxycytidine [cytosol]. Transport of deoxycytidine, extracellular, no gene assigned.
- H+ [extracellular space] + L-Isoleucine [extracellular space] -> H+ [cytosol] + L-Isoleucine [cytosol]. Branched chain amino acid:H+ symporter (Isoleucine), no gene assigned.
- NAD [cytosol] + 2.8 H+ [extracellular space] + 2-Demethylmenaquinol 8 [cytosol] -> NADH [cytosol] + 3.8 H+ [cytosol] + 2-Demethylmenaquinone 8 [cytosol]. NADH dehydrogenase (demethylmenaquinone-8 & 2.8 protons) (EC 1.6.5.3), no gene assigned.
- H+ [extracellular space] + Deoxyguanosine [extracellular space] -> H+ [cytosol] + Deoxyguanosine [cytosol]. deoxyguanosine transport in via proton symport (periplasm), no gene assigned.
- H2O [cytosol] + ATP [cytosol] + Gly-Gln [extracellular space] -> ADP [cytosol] + Phosphate [cytosol] + H+ [cytosol] + Gly-Gln [cytosol]. oligopeptide-transporting ATPase (EC 3.6.3.23, 3.A.1.5.-), no gene assigned.
- H+ [extracellular space] + Riboflavin [extracellular space] -> H+ [cytosol] + Riboflavin [cytosol]. riboflavin transport in via proton symport, no gene assigned.
- H2O [cytosol] + ATP [cytosol] + Heme [extracellular space] -> ADP [cytosol] + Phosphate [cytosol] + Heme [cytosol] + H+ [cytosol]. Heme transport via ABC system, no gene assigned.
- H+ [extracellular space] + Thiamin [extracellular space] -> Thiamin [cytosol] + H+ [cytosol]. Thiamine transporter, no gene assigned.
- L-Lysine [extracellular space] + H+ [extracellular space] -> L-Lysine [cytosol] + H+ [cytosol]. L-lysine transport in via proton symport (periplasm), no gene assigned.
- Zn2+ [extracellular space] + H+ [cytosol] + K+ [cytosol] -> Zn2+ [cytosol] + H+ [extracellular space] + K+ [extracellular space]. ZN2t4, no gene assigned.
- L-Tryptophan [extracellular space] + H+ [extracellular space] -> L-Tryptophan [cytosol] + H+ [cytosol]. L-tryptophan transport in via proton symport (EC 2.A.3.1.-), no gene assigned.
- NADP [extracellular space] -> NADP [cytosol]. NADP transporter, no gene assigned.
- H+ [extracellular space] + BET [extracellular space] -> H+ [cytosol] + BET [cytosol]. Glycine betaine transport via proton symport, reversible (EC 2.A.1.6.-), no gene assigned.
- Mn2+ [extracellular space] + H+ [extracellular space] -> Mn2+ [cytosol] + H+ [cytosol]. manganese transport in via proton symport (EC 2.A.55.-.-), no gene assigned.
- H2O [cytosol] + ATP [cytosol] + Ala-Leu [extracellular space] -> ADP [cytosol] + Phosphate [cytosol] + H+ [cytosol] + Ala-Leu [cytosol]. oligopeptide-transporting ATPase (EC 3.6.3.23, 3.A.1.5.-), no gene assigned.
- H+ [extracellular space] + 8-Amino-7-oxononanoate [extracellular space] -> H+ [cytosol] + 8-Amino-7-oxononanoate [cytosol]. Transport of 8-amino-7-oxononanoate, extracellular, no gene assigned.
- H2O [cytosol] + ATP [cytosol] + L-Arginine [extracellular space] -> ADP [cytosol] + Phosphate [cytosol] + L-Arginine [cytosol] + H+ [cytosol]. ATP phosphohydrolase (polar-amino-acid-importing) (EC 3.6.3.21, 3.A.1.3.-), no gene assigned.
- H2O [cytosol] + ATP [cytosol] + gly-pro-L [extracellular space] -> ADP [cytosol] + Phosphate [cytosol] + H+ [cytosol] + gly-pro-L [cytosol]. Dipeptide transport via ABC system (gly-pro-L) (EC 3.A.1.5.-), no gene assigned.
- H+ [extracellular space] + L-Tyrosine [extracellular space] -> H+ [cytosol] + L-Tyrosine [cytosol]. TYRt6 (EC 2.A.3.1.-), no gene assigned.
- H2O [cytosol] + ATP [cytosol] + meso-2,6-Diaminopimelate [extracellular space] -> ADP [cytosol] + Phosphate [cytosol] + H+ [cytosol] + meso-2,6-Diaminopimelate [cytosol]. M-diaminopimelic acid ABC transport (periplasm) (EC 7.4.2.-), no gene assigned.
- Thymidine [extracellular space] + Na+ [extracellular space] -> Thymidine [cytosol] + Na+ [cytosol]. thymidine transport in via sodium symport, no gene assigned.
- H+ [extracellular space] + Folate [extracellular space] -> H+ [cytosol] + Folate [cytosol]. folate transport via proton simport, no gene assigned.
- H+ [extracellular space] + Uracil [extracellular space] -> H+ [cytosol] + Uracil [cytosol]. Uracil permease (EC 2.A.40.-.-), no gene assigned.
- H2O [cytosol] + ATP [cytosol] + L-Valine [extracellular space] -> ADP [cytosol] + Phosphate [cytosol] + H+ [cytosol] + L-Valine [cytosol]. nonpolar-amino-acid-transporting ATPase (EC 3.6.3.22), no gene assigned.
- H2O [cytosol] + ATP [cytosol] + gly-asn-L [extracellular space] -> ADP [cytosol] + Phosphate [cytosol] + H+ [cytosol] + gly-asn-L [cytosol]. Dipeptide transport via ABC system (gly-asn) (EC 3.A.1.5.-), no gene assigned.
- H2O [cytosol] + ATP [cytosol] + Ala-His [extracellular space] -> ADP [cytosol] + Phosphate [cytosol] + H+ [cytosol] + Ala-His [cytosol]. oligopeptide-transporting ATPase (EC 3.6.3.23, 3.A.1.5.-), no gene assigned.
- L-Phenylalanine [extracellular space] + H+ [extracellular space] -> L-Phenylalanine [cytosol] + H+ [cytosol]. PHEt6 (EC 2.A.3.1.-), no gene assigned.
- 1,2-Diacyl-sn-glycerol dioctadecanoyl [extracellular space] -> 1,2-Diacyl-sn-glycerol dioctadecanoyl [cytosol]. 1,2 diacylglycerol transport via flipping (periplasm to cytoplasm, n-C18:0), no gene assigned.
- H2O [cytosol] + ATP [cytosol] + GSH [extracellular space] -> ADP [cytosol] + Phosphate [cytosol] + GSH [cytosol] + H+ [cytosol]. Reduced glutathione via ABC system (periplasm) (EC 7.4.2.i), no gene assigned.
- H2O [cytosol] + ATP [cytosol] + Ciliatine [extracellular space] -> Ciliatine [cytosol] + ADP [cytosol] + Phosphate [cytosol] + H+ [cytosol]. 2-Aminoethylphosphonate transport via ABC system, no gene assigned.
- H2O [cytosol] + ATP [cytosol] + Ala-Ala [extracellular space] -> ADP [cytosol] + Phosphate [cytosol] + H+ [cytosol] + Ala-Ala [cytosol]. D-alanyl-D-alanine (DalaDala) transport via ABC system (periplasm) (EC 3.6.3.23), no gene assigned.
- H+ [cytosol] + 2 Cl- [extracellular space] -> H+ [extracellular space] + 2 Cl- [cytosol]. Chloride/proton antiport, no gene assigned.
- H+ [cytosol] + fe3 [extracellular space] -> H+ [extracellular space] + fe3 [cytosol]. TRANS-RXNBWI-115525, no gene assigned.
- H+ [extracellular space] + Fe2+ [extracellular space] -> H+ [cytosol] + Fe2+ [cytosol]. Transport of Fe2+, no gene assigned.
- H+ [extracellular space] + Nitrate [cytosol] + Ubiquinol-8 [cytosol] -> H2O [cytosol] + Nitrite [cytosol] + Ubiquinone-8 [cytosol]. Nitrate reductase (Ubiquinol-8) (EC 1.7.99.4), no gene assigned.
- Cu2+ [extracellular space] + H2O [cytosol] + ATP [cytosol] -> Cu2+ [cytosol] + ADP [cytosol] + Phosphate [cytosol] + H+ [cytosol]. Copper transport via ABC system, encoded by CCY71519.1 or CCY71220.1 or CCY71520.1.
- H2O [cytosol] + ATP [cytosol] + Cu2+ [cytosol] -> ADP [cytosol] + Phosphate [cytosol] + Cu2+ [extracellular space] + H+ [cytosol]. Copper-transporting ATPase (EC 3.6.3.-, 3.6.3.4, 3.A.3.-.-), encoded by CCY71519.1 or CCY71220.1 or CCY71520.1.
- Mg [cytosol] <-> Mg [extracellular space]. magnesium transport in/out via permease (no H+) (EC 1.A.35.-.-), encoded by CCY71216.1.
- H2O [cytosol] + ATP [cytosol] + Mg [extracellular space] -> ADP [cytosol] + Phosphate [cytosol] + H+ [cytosol] + Mg [cytosol]. Mg2+-importing ATPase (EC 3.6.3.2, 7.2.2.m), no gene assigned.
- 2 H+ [cytosol] + Mg [extracellular space] -> 2 H+ [extracellular space] + Mg [cytosol]. magnesium (Mg+2) transport in/out via proton antiport (periplasm), no gene assigned.
- cytochrome-aa-red [cytosol] + 0.5 O2 [cytosol] + 4 H+ [cytosol] -> cytochrome-aa-ox [cytosol] + H2O [cytosol] + 2 H+ [extracellular space]. cytochrome-aa oxidase (2 protons translocated), no gene assigned.
- Menaquinol 8 [cytosol] + cytochrome-aa-ox [cytosol] -> 2 H+ [extracellular space] + Menaquinone 8 [cytosol] + cytochrome-aa-red [cytosol]. cytochrome-aa reductase (menaquinol: 2 protons), no gene assigned.

Subsystem: Transport